AGORA2 Prevotella copri ERR1022397: Nucleotide salvage pathway
Organism: Prevotella copri ERR1022397
4 reactions and 3 genes.
Reactions are grouped by the subsystem they have in other AGORA2 strains.

1. Adenine Phosphoribosyltransferase, EC 2.4.2.7, 2.4.2.8
   Adenine + 5-Phospho-alpha-D-ribose 1-diphosphate → AMP + Diphosphate  (cytoplasm)
   Genes: ERR1022397.contigs.RAST.CDS.2191

2. Guanine Phosphoribosyltransferase, EC 2.4.2.22, 2.4.2.7, 2.4.2.8
   Guanine + 5-Phospho-alpha-D-ribose 1-diphosphate → GMP + Diphosphate  (cytoplasm)
   Genes: ERR1022397.contigs.RAST.CDS.1947

3. Hypoxanthine Phosphoribosyltransferase (Hypoxanthine), EC 2.4.2.8
   Hypoxanthine + 5-Phospho-alpha-D-ribose 1-diphosphate → IMP + Diphosphate  (cytoplasm)
   Genes: ERR1022397.contigs.RAST.CDS.1947

4. uracil phosphoribosyltransferase, EC 2.4.2.9
   5-Phospho-alpha-D-ribose 1-diphosphate + uracil → Diphosphate + UMP  (cytoplasm)
   Genes: unknown gene and ERR1022397.contigs.RAST.CDS.2540

Genes: ERR1022397.contigs.RAST.CDS.2191, ERR1022397.contigs.RAST.CDS.1947, ERR1022397.contigs.RAST.CDS.2540